Tyrosine metabolism in Cutibacterium avidum
Subsystem of 33010.11 (emmamglass/PATHGENN), a genome-scale metabolic model of Cutibacterium avidum. It holds 12 reactions and 7 genes.
The model file names no subsystems; reactions are grouped by the subsystem or pathway that their identifiers have in BiGG, VMH, KEGG or MetaCyc, so a group may be only a fragment of its pathway.
The model names genes by KEGG entries, such as pra:PALO_09275. These are probably homologs, not this organism's own genes.

1. Adrenaline Oxidase (rxn21212_c), EC 1.4.3.4
   L-Adrenaline + H2O + O2 → 3,4-Dihydroxymandelaldehyde + H2O2 + Methanamine  (cytosol)
   Genes: pra:PALO_09275

2. 3,4-Dihydroxyphenylglycolaldehyde Reductase (rxn38318_c), EC 1.1.1.1
   NADH + H+ + 3,4-Dihydroxymandelaldehyde ⇌ 3,4-Dihydroxyphenylethyleneglycol + NAD  (cytosol)
   Genes: bbr:BB0342 or bsm:BSM4216_0410 or kra:Krad_2224 or reh:H16_B1699

3. Normetanephrine Oxidase (rxn21214_c), EC 1.4.3.4
   L-Normetanephrine + H2O + O2 → 3-Methoxy-4-hydroxyphenylglycolaldehyde + NH3 + H2O2  (cytosol)
   Genes: pra:PALO_09275

4. 4-(2-Aminoethyl)-1,2-benzenediol:oxygen (rxn27000_c), EC 1.4.3.21, 1.4.3.4, 1.4.3.6
   Dopamine + H2O + O2 → Protocatechuatealdehyde + NH3 + H2O2  (cytosol)
   Genes: pra:PALO_09275

5. Tyramine:oxygen oxidoreductase(deaminating)(flavin-containing) (rxn01715_c), EC 1.4.3.21, 1.4.3.4, 1.4.3.6
   Tyramine + H2O + O2 → 4-Hydroxyphenylacetaldehyde + NH3 + H2O2  (cytosol)
   Genes: pra:PALO_09275

6. Metanephrine Oxidase (rxn21216_c), EC 1.4.3.4
   L-Metanephrine + H2O + O2 → H2O2 + Methanamine + 3-Methoxy-4-hydroxyphenylglycolaldehyde  (cytosol)
   Genes: pra:PALO_09275

7. 3-Methoxytyramine:Oxygen Oxidoreductase (Deaminating) (Copper-Containing) (rxn03342_c), EC 1.4.3.4
   3-Methoxytyramine + H2O + O2 → 3-Methoxy-4-hydroxyphenylacetaldehyde + NH3 + H2O2  (cytosol)
   Genes: pra:PALO_09275

8. Noradrenaline Oxidase (rxn21211_c), EC 1.4.3.4
   Arterenol + H2O + O2 → NH3 + H2O2 + 3,4-Dihydroxymandelaldehyde  (cytosol)
   Genes: pra:PALO_09275

9. 3-Maleylpyruvate cis-trans-isomerase (rxn02728_c), EC 5.2.1.2, 5.2.1.4
   Maleylpyruvate ⇌ 3-Fumarylpyruvate  (cytosol)
   Genes: pra:PALO_06855

10. 5-Oxopent-3-ene-1,2,5-tricarboxylate carboxy-lyase (rxn03041_c), EC 4.1.1.68
   5-Carboxy-2-oxohept-3-enedioate + H+ → 2-Hydroxyhepta-2,4-dienedioate + CO2  (cytosol)
   Genes: say:TPY_2464

11. rxn02885 (rxn02885_c), EC 5.3.2.M1, 5.3.3.-
   2-Oxohept-3-enedioate ⇌ 2-Hydroxyhepta-2,4-dienedioate  (cytosol)
   Genes: say:TPY_2464

12. L-Tyrosine Ammonia-Lyase (Trans-P-Hydroxycinnamate-Forming) (rxn00530_c), EC 4.3.1.23, 4.3.1.25
   L-Tyrosine → 4-Coumarate + NH3  (cytosol)

Genes: pra:PALO_09275, bbr:BB0342, bsm:BSM4216_0410, kra:Krad_2224, reh:H16_B1699, pra:PALO_06855, say:TPY_2464